Path2Models BMID000000142506: One carbon pool by folate
Organism: Neisseria meningitidis serogroup B (strain G2136)
24 reactions and 11 genes.
The model assigns no subsystems; reactions are grouped by the KEGG pathway of their KEGG reaction, so a group may be only a fragment of its pathway. Arrows are two-way because the pipeline did not curate directions.

1. 5,10-Methylenetetrahydrofolate:dUMP C-methyltransferase, EC 2.1.1.45
   (6R)-5,10-methylenetetrahydrofolate + dUMP ⇌ dTMP + dihydrofolate(2-)  (intracellular)
   Genes: NMBG2136_1581

2. 5,6,7,8-tetrahydrofolate:NAD+ oxidoreductase, EC 1.5.1.3
   H(+) + NADH(2-) + dihydrofolate(2-) ⇌ (6S)-5,6,7,8-tetrahydrofolate + NAD(+)  (intracellular)
   Genes: NMBG2136_1790

3. dihydrofolate:NAD+ oxidoreductase, EC 1.5.1.3
   H(+) + NADH(2-) + folate ⇌ dihydrofolate(2-) + NAD(+)  (intracellular)
   Genes: NMBG2136_1790

4. 5,6,7,8-tetrahydrofolate:NADP+ oxidoreductase, EC 1.5.1.3
   H(+) + dihydrofolate(2-) + NADPH ⇌ NADP(+) + (6S)-5,6,7,8-tetrahydrofolate  (intracellular)
   Genes: NMBG2136_1790

5. dihydrofolate:NADP+ oxidoreductase, EC 1.5.1.3
   H(+) + NADPH + folate ⇌ dihydrofolate(2-) + NADP(+)  (intracellular)
   Genes: NMBG2136_1790

6. 5-methyltetrahydrofolate:NADP+ oxidoreductase, EC 1.5.1.20, 1.7.99.5
   H(+) + (6R)-5,10-methylenetetrahydrofolate + NADPH ⇌ 5-methyltetrahydrofolate(2-) + NADP(+)  (intracellular)
   Genes: NMBG2136_0916

7. 5-methyltetrahydrofolate:NAD+ oxidoreductase, EC 1.5.1.20
   H(+) + NADH(2-) + (6R)-5,10-methylenetetrahydrofolate ⇌ 5-methyltetrahydrofolate(2-) + NAD(+)  (intracellular)
   Genes: NMBG2136_0916

8. 5-Methyltetrahydrofolate:L-homocysteine S-methyltransferase, EC 2.1.1.13, 2.1.1.14
   L-methionine zwitterion + (6S)-5,6,7,8-tetrahydrofolate ⇌ homocysteine zwitterion + 5-methyltetrahydrofolate(2-)  (intracellular)
   Genes: NMBG2136_0917

9. 5-methyltetrahydrofolate:ferredoxin oxidoreductase, EC 1.5.7.1
   2 H(+) + 2 reduced ferredoxin + (6R)-5,10-methylenetetrahydrofolate ⇌ 2 oxidized ferredoxin + 5-methyltetrahydrofolate(2-)  (intracellular)
   Genes: NMBG2136_0916

10. 5,6,7,8-tetrahydrofolate:NAD+ oxidoreductase, EC 1.5.1.3
   2 H(+) + 2 NADH(2-) + folate ⇌ (6S)-5,6,7,8-tetrahydrofolate + 2 NAD(+)  (intracellular)
   Genes: NMBG2136_1790

11. 5,10-methylenetetrahydrofolate:NAD+ oxidoreductase, EC 1.5.1.15, 1.5.1.5
   (6R)-5,10-methylenetetrahydrofolate + NAD(+) ⇌ NADH(2-) + (6R)-5,10-methenyltetrahydrofolate  (intracellular)
   Genes: NMBG2136_1979

12. R04326, EC 2.1.2.2
   H2O + N(1)-(5-phospho-D-ribosyl)glycinamide(1-) + (6R)-5,10-methenyltetrahydrofolate ⇌ 2 H(+) + N(2)-formyl-N(1)-(5-phospho-D-ribosyl)glycinamide(2-) + (6S)-5,6,7,8-tetrahydrofolate  (intracellular)
   Genes: NMBG2136_1437

13. 10-Formyltetrahydrofolate:5'-phosphoribosylglycinamide formyltransferase, EC 2.1.2.2
   H(+) + N(2)-formyl-N(1)-(5-phospho-D-ribosyl)glycinamide(2-) + (6S)-5,6,7,8-tetrahydrofolate ⇌ 10-formyltetrahydrofolate(2-) + N(1)-(5-phospho-D-ribosyl)glycinamide(1-)  (intracellular)
   Genes: NMBG2136_1437 or NMBG2136_0378

14. 5,10-Methenyltetrahydrofolate 5-hydrolase (decyclizing), EC 3.5.4.9, 6.3.4.3
   H2O + (6R)-5,10-methenyltetrahydrofolate ⇌ H(+) + 10-formyltetrahydrofolate(2-)  (intracellular)
   Genes: NMBG2136_1979

15. 10-Formyltetrahydrofolate:L-methionyl-tRNA N-formyltransferase, EC 2.1.2.9
   (6S)-5,6,7,8-tetrahydrofolate + N-formylmethionyl-tRNA(fMet) ⇌ 10-formyltetrahydrofolate(2-) + Met-tRNA(Met)  (intracellular)
   Genes: NMBG2136_0105

16. Formate:tetrahydrofolate ligase (ADP-forming), EC 3.5.4.9, 6.3.4.3
   ATP + formate + (6S)-5,6,7,8-tetrahydrofolate ⇌ 10-formyltetrahydrofolate(2-) + ADP + phosphate  (intracellular)
   Genes: NMBG2136_0378 or NMBG2136_1437

17. 10-Formyltetrahydrofolate:5'-phosphoribosyl-5-amino-4-imidazolecarboxamide formyltransferase, EC 2.1.2.3
   10-formyltetrahydrofolate(2-) + 5-amino-1-(5-phospho-D-ribosyl)imidazole-4-carboxamide(2-) ⇌ 5-formamido-1-(5-phospho-D-ribosyl)imidazole-4-carboxamide(2-) + (6S)-5,6,7,8-tetrahydrofolate  (intracellular)
   Genes: NMBG2136_0378 or NMBG2136_1437

18. 5,10-Methylenetetrahydrofolate:glycine hydroxymethyltransferase, EC 2.1.2.1
   (6R)-5,10-methylenetetrahydrofolate + H2O + glycine ⇌ L-serine + (6S)-5,6,7,8-tetrahydrofolate  (intracellular)
   Genes: NMBG2136_1005 or NMBG2136_0510

19. S-aminomethyldihydrolipoylprotein:(6S)-tetrahydrofolate aminomethyltransferase (ammonia-forming), EC 2.1.2.10
   NH4(+) + dihydrolipoylprotein + (6R)-5,10-methylenetetrahydrofolate ⇌ (6S)-5,6,7,8-tetrahydrofolate + S(8)-aminomethyldihydrolipoylprotein  (intracellular)
   Genes: NMBG2136_0510 or NMBG2136_1005

20. 5,6,7,8-tetrahydrofolate:NADP+ oxidoreductase, EC 1.5.1.3
   2 H(+) + 2 NADPH + folate ⇌ 2 NADP(+) + (6S)-5,6,7,8-tetrahydrofolate  (intracellular)
   Genes: NMBG2136_1790

21. 5,10-methylenetetrahydrofolate:NADP+ oxidoreductase, EC 1.5.1.5
   (6R)-5,10-methylenetetrahydrofolate + NADP(+) ⇌ (6R)-5,10-methenyltetrahydrofolate + NADPH  (intracellular)
   Genes: NMBG2136_1979

22. 5-Formyltetrahydrofolate cyclo-ligase (ADP-forming), EC 6.3.3.2
   H(+) + ATP + 5-Formyltetrahydrofolate ⇌ H(+) + (6R)-5,10-methenyltetrahydrofolate + ADP + phosphate  (intracellular)
   Genes: NMBG2136_2000

23. S-Aminomethyldihydrolipoylprotein:(6S)-tetrahydrofolate aminomethyltransferase (ammonia-forming), EC 2.1.2.10
   H2O + (6R)-5,10-methenyltetrahydrofolate ⇌ H(+) + 5-Formyltetrahydrofolate  (intracellular)
   Genes: NMBG2136_0510

24. 5,10-Methylenetetrahydrofolate:D-alanine 2-hydroxymethyltransferase, EC 2.1.2.7
   D-alanine zwitterion + (6R)-5,10-methylenetetrahydrofolate + H2O ⇌ 2-methylserine zwitterion + (6S)-5,6,7,8-tetrahydrofolate  (intracellular)
   Genes: NMBG2136_0510 or NMBG2136_1005

Genes: NMBG2136_1437, NMBG2136_0378, NMBG2136_1581, NMBG2136_1005, NMBG2136_0510, NMBG2136_1790, NMBG2136_0916, NMBG2136_1979, NMBG2136_2000, NMBG2136_0105, NMBG2136_0917